One subsystem of 574093.3 (emmamglass/Bacterial_Pathogens_GENRE_Database), a genome-scale metabolic model of Streptococcus pneumoniae AP200: 3 reactions and 5 genes.
The model file names no subsystems; reactions are grouped by the subsystem or pathway that their identifiers have in BiGG, VMH, KEGG or MetaCyc, so a group may be only a fragment of its pathway.
Gene identifiers with a prefix, such as ckp:ckrop_1741, appear to be sequence matches in KEGG and can belong to other species.

reaction | equation | compartment | EC | gene rule | PMID
ALAR | L-Alanine ⇌ D-Alanine | cytosol | 5.1.1.1 | ckp:ckrop_1741 or snp:SPAP_1705 | -
ALAALAr | 2 D-Alanine + ATP → Ala-Ala + ADP + Phosphate + H+ | cytosol | 6.3.2.4 | spx:SPG_1580 | -
D-Alanine:poly(ribitol phosphate) ligase (AMP-forming) | (Ribitol phosphate)n + ATP + D-Alanine ⇌ O-D-Alanyl-poly(ribitol phosphate) + PPi + AMP + H+ | cytosol | 6.1.1.13 | spn:SP_2174 or snp:SPAP_2227 | -

Genes: spx:SPG_1580, spn:SP_2174, snp:SPAP_2227, ckp:ckrop_1741, snp:SPAP_1705

Subsystem: D-Alanine metabolism